Exchange and demand reactions in Kocuria palustris MU14 1
Subsystem of EMBL GEMs Kocuria palustris MU14 1, a genome-scale metabolic model of Kocuria palustris MU14 1. It holds 153 reactions.

Boundary reactions, extracellular space, both ways: D-Glucose; H2O; H+; 2-Phosphoglycolate; L-Leucine; 3 Hydroxyphenylacetic acid; 4-Aminobenzoate; 4-Hydroxybenzoate; L-Alanine; Chloride; L-alanine-D-glutamate-meso-2,6-diaminoheptanedioate-D-alanine; L Arabinitol; 4-Aminobutanoate; Acetaldehyde; N-Acetyl-D-glucosamine; Choline; Phosphate; Acetyl-cystine-bimane; Ammonium; Adenine; 2-Oxoglutarate; L-Malate; D-Alanyl-D-alanine; L-Asparagine; D-Alanine; Glycine; L-Serine; L-Threonine; L-Arginine; Cys-Gly; Maltose; Amylose (n=300 repeat units, alpha-1,4-glc); D Arabinose; Fe3+; L-Lysine; Ornithine; L-Aspartate; Arsenite; Arsenate; Potassium; L-Proline; Beta-Alanine; Bimane; Butanesulfonate; Butanesulfonate; Butyrate (n-C4:0); Benzaldehyde; Benzoate; Calcium; Citrate; Magnesium; Mn2+; Co2+; Zinc; Succinate; CO2; L-Carnitine; Cytosine; Cu2+; O2; L-Glutamate; Cytidine; Decanoate (n-C10:0); Deoxycytidine; Dodecanoate (n-C12:0); 2-Dehydro-3-deoxy-D-gluconate; Dihydroxyacetone; D-Lactate; D-Serine; Octadecenoate (n-C18:1); Ethanolamine; Ethanesulfonate; Ethanesulfonate; Fe2+; Enterochelin; Fe-enterobactin; Folate; D-Fructose; Fumarate; Reduced glutathione; D-Gluconate; D Gluconate; D-Glyceraldehyde; Glycine betaine; Glycolate; Glycogen (n=1500 repeat units) (glc alpha 1,4/6 glc); Glycerol; Oxidized glutathione; Hydrogen peroxide; Guanine; Hydrogen sulfide; Protoheme; Hexanesulfonate; L-Histidine; 4-Hydroxyphenylacetate; Hypoxanthine; Taurine; L-Isoleucine; Myo-Inositol; Isethionic acid; Isethionate; L-Lactate; D-Malate; Maltoheptaose; Mannotetraose; Two linked disacharide pentapeptide murein units (uncrosslinked, middle of chain); Two disacharide linked murein units, pentapeptide crosslinked tetrapeptide (A2pm->D-ala) (middle of chain); Two disacharide linked murein units, pentapeptide corsslinked tripeptide (A2pm->A2pm) (middle of chain); Three linked disacharide pentapeptide murein units (uncrosslinked, middle of chain); Three disacharide linked murein units (pentapeptide crosslinked tetrapeptide (A2pm->D-ala) tetrapeptide corsslinked tetrapeptide (A2pm->D-ala)) (middle of chain); Melibiose; L-Methionine; D-Mannitol; Undecaprenyl-diphospho-N-acetylmuramoyl-(N-acetylglucosamine)-L-ala-D-glu-meso-2,6-diaminopimeloyl-D-ala-D-ala; Undecaprenyl diphosphate; Methanesulfonate; NMN; Nitrite; UMP; Nitrate; Nitric oxide; Uridine; Octanoate (n-C8:0); Phenylacetic acid; (R)-Pantothenate; Propionate (n-C3:0); Putrescine; Sulfate; L-Valine; Raffinose; Ribitol; Spermidine; Urea; D-Ribose; Salmochelin-S4-Fe-III; Salmochelin-S4; D-Sorbitol; Shikimate; Sulfur; Sucrose; Sulfoacetate; Sulfoacetate; L-tartrate; Thiamin; Thymidine; Trehalose; Uracil; Vanillin; Vanillate; D-Xylose.

Boundary reactions, cytosol, leaves the system: 5'-deoxyribose; Lipoate (protein bound); Siroheme.